Caffeine metabolism in Streptomyces cattleya (strain ATCC 35852 / DSM 46488 / JCM 4925 / NBRC 14057 / NRRL 8057)
Subsystem of Path2Models BMID000000142284, a genome-scale metabolic model of Streptomyces cattleya (strain ATCC 35852 / DSM 46488 / JCM 4925 / NBRC 14057 / NRRL 8057). It holds 1 reaction and 1 gene.
The model assigns no subsystems; reactions are grouped by the KEGG pathway of their KEGG reaction, so a group may be only a fragment of its pathway. Arrows are two-way because the pipeline did not curate directions.

1. R07981 (MNXR60597_i), EC 1.7.3.3
   2 H2O + 1,3,7-trimethyluric acid + dioxygen <-> CO(2) + hydrogen peroxide + 3,6,8-Trimethylallantoin  (intracellular)
   Genes: SCATT_47730